Vitamin B6 metabolism in Gardnerella vaginalis
Subsystem of 2702.104 (emmamglass/Gardnerella_Pangenome), a genome-scale metabolic model of Gardnerella vaginalis. It holds 4 reactions and 4 genes.
The model file names no subsystems; reactions are grouped by the subsystem or pathway that their identifiers have in BiGG, VMH, KEGG or MetaCyc, so a group may be only a fragment of its pathway.
The model names genes by KEGG entries, such as gvh:HMPREF9231_0704. These are probably homologs, not this organism's own genes.

- 4-(Phosphonooxy)-threonine + H2O -> 4-Hydroxy-L-threonine + Phosphate in the cytosol. O-Phospho-4-hydroxy-L-threonine phospho-lyase (adding water) (EC 4.2.3.1), encoded by gvh:HMPREF9231_0704.
- Pyridoxal phosphate + L-Glutamate -> L-Glutamine + Glyceraldehyde3-phosphate + D-Ribulose5-phosphate in the cytosol. R07456, encoded by gvg:HMPREF0421_20920 or gvg:HMPREF0421_20919.
- Pyridoxol + NADP <-> Pyridoxal + NADPH + H+ in the cytosol. PYRIDOXINE-4-DEHYDROGENASE-RXN (EC 1.1.1.65), encoded by gvg:HMPREF0421_20336.
- Pyridoxal phosphate + H2O -> Pyridoxal + Phosphate in the cytosol. pyridoxal-5'-phosphate phosphohydrolase (EC 3.1.3.74), no gene assigned.

Genes: gvh:HMPREF9231_0704, gvg:HMPREF0421_20920, gvg:HMPREF0421_20919, gvg:HMPREF0421_20336